AGORA 1.03 Arcanobacterium haemolyticum DSM 20595: Cell wall biosynthesis
Organism: Arcanobacterium haemolyticum DSM 20595
40 reactions and 19 genes.

reaction | equation | compartment | EC | gene rule | PMID
R07384 | CMP + 2 H+ + Plasmenylethanolamine <=> 1-Alkenyl-2-acylglycerol + CDP-ethanolamine(1-) | cytosol | - | g.2746.peg.1390 | -
Ethanolamine ammonia-lyase | Ethanolamine => acetaldehyde + Ammonium | cytosol | 4.3.1.7 | g.2746.peg.910 | -
glucosamine-1-phosphate N-acetyltransferase | Acetyl-CoA + D-Glucosamine 1-phosphate => N-Acetyl-D-glucosamine 1-phosphate + CoA + H+ | cytosol | 2.3.1.157, 2.3.1.4 | 644284.3.peg.1481 | -
glutamine synthetase (uaaAgld) | ATP + Ammonium + Undecaprenyl-diphospho-N-acetylmuramoyl-(N-acetylglucosamine)-L-alanyl-D-glutamyl-L-lysyl-D-alanyl-D-alanine => ADP + H+ + phosphate + Undecaprenyl-diphospho-N-acetylmuramoyl-(N-acetylglucosamine)-L-alanyl-D-glutaminyl-L-lysyl-D-alanyl-D-alanine | cytosol | 6.3.1.2 | g.2746.peg.1714 or g.2746.peg.1011 | -
phosphoglucosamine mutase | D-Glucosamine 1-phosphate <=> D-Glucosamine 6-phosphate | cytosol | 5.4.2.10 | 644284.3.peg.1307 | -
Polyglycerol-phosphate alpha-glucosyltransferase | Prenol-45n teichoic acid + 45 UDPglucose <=> 45 H+ + Prenol-45n teichoic acid-glucose substituted + 45 UDP | cytosol | - | g.2746.peg.215 | -
DTDP-4-Dehydrorhamnose 3, 5-Epimerase | dTDP-4-dehydro-6-deoxy-alpha-D-glucose(2-) => dTDP-4-dehydro-6-deoxy-L-mannose(2-) | cytosol | 5.1.3.13 | g.2746.peg.1148 | -
Myristoyl-lipoteichoic acid synthesis n=24 linked glucose substituted | Myristoyllipoteichoic acid (n=24), linked, unsubstituted + 24 UDPglucose <=> 24 H+ + Myristoyllipoteichoic acid (n=24), linked, glucose substituted + 24 UDP | cytosol | - | g.2746.peg.215 | -
Palmitoyl-lipoteichoic acid synthesis n=24 linked glucose substituted | Palmitoyllipoteichoic acid (n=24), linked, unsubstituted + 24 UDPglucose <=> 24 H+ + Palmitoyllipoteichoic acid (n=24), linked, glucose substituted + 24 UDP | cytosol | - | g.2746.peg.215 | -
Stearoyl-lipoteichoic acsd synthesis n=24 linked glucose substituted | Stearoyllipoteichoic acid (n=24), linked, unsubstituted + 24 UDPglucose <=> 24 H+ + Stearoyllipoteichoic acid (n=24), linked, glucose substituted + 24 UDP | cytosol | - | g.2746.peg.215 | -
Anteisopentadecanoyl-lipoteichoic acid synthesis n=24 linked glucose substituted | Anteisopentadecanoyllipoteichoic acid (n=24), linked, unsubstituted + 24 UDPglucose <=> Anteisopentadecanoyllipoteichoic acid (n=24), linked, glucose substituted + 24 H+ + 24 UDP | cytosol | - | g.2746.peg.215 | -
Anteisoheptadecanoyl-lipoteichoic acid synthesis n=24 linked glucose substituted | Anteisoheptadecanoyllipoteichoic acid (n=24), linked, unsubstituted + 24 UDPglucose <=> Anteisoheptadecanoyllipoteichoic acid (n=24), linked, glucose substituted + 24 H+ + 24 UDP | cytosol | - | g.2746.peg.215 | -
Isotetradecanoyl-lipoteichoic acid synthesis n=24 linked glucose substituted | Isotetradecanoyllipoteichoic acid (n=24), linked, unsubstituted + 24 UDPglucose <=> 24 H+ + Isotetradecanoyllipoteichoic acid (n=24), linked, glucose substituted + 24 UDP | cytosol | - | g.2746.peg.215 | -
Isopentadecanoyl-lipoteichoic acid synthesis n=24 linked glucose substituted | Isopentadecanoyllipoteichoic acid (n=24), linked, unsubstituted + 24 UDPglucose <=> 24 H+ + Isopentadecanoyllipoteichoic acid (n=24), linked, glucose substituted + 24 UDP | cytosol | - | g.2746.peg.215 | -
Isohexadecanoyl-lipoteichoic acid synthesis n=24 linked glucose substituted | Isohexadecanoyllipoteichoic acid (n=24), linked, unsubstituted + 24 UDPglucose <=> 24 H+ + Isohexadecanoyllipoteichoic acid (n=24), linked, glucose substituted + 24 UDP | cytosol | - | g.2746.peg.215 | -
Isoheptadecanoyl-lipoteichoic acid synthesis n=24 linked glucose substituted | Isoheptadecanoyllipoteichoic acid (n=24), linked, unsubstituted + 24 UDPglucose <=> 24 H+ + Isoheptadecanoyllipoteichoic acid (n=24), linked, glucose substituted + 24 UDP | cytosol | - | g.2746.peg.215 | -
myristoyl-lipoteichoic acid synthesis (n=24), linked, N-acetylglucosamine substituted | Myristoyllipoteichoic acid (n=24), linked, unsubstituted + 24 UDP-N-acetyl-alpha-D-glucosamine(2-) <=> 24 H+ + Myristoyllipoteichoic acid (n=24), linked, N-acetyl-D-glucosamine + 24 UDP | cytosol | - | g.2746.peg.1320 | -
palmitoyl-lipoteichoic acid synthesis (n=24), linked, N-acetylglucosamine substituted | Palmitoyllipoteichoic acid (n=24), linked, unsubstituted + 24 UDP-N-acetyl-alpha-D-glucosamine(2-) <=> 24 H+ + Palmitoyllipoteichoic acid (n=24), linked, N-acetyl-D-glucosamine + 24 UDP | cytosol | - | g.2746.peg.1320 | -
stearoyl-lipoteichoic acid synthesis (n=24), linked, N-acetylglucosamine substituted | Stearoyllipoteichoic acid (n=24), linked, unsubstituted + 24 UDP-N-acetyl-alpha-D-glucosamine(2-) <=> 24 H+ + Stearoyllipoteichoic acid (n=24), linked, N-acetyl-D-glucosamine + 24 UDP | cytosol | - | g.2746.peg.1320 | -
anteisopentadecanoyl-lipoteichoic acid synthesis (n=24), linked, N-acetylglucosamine substituted | Anteisopentadecanoyllipoteichoic acid (n=24), linked, unsubstituted + 24 UDP-N-acetyl-alpha-D-glucosamine(2-) <=> Anteisopentadecanoyllipoteichoic acid (n=24), linked, N-acetyl-D-glucosamine + 24 H+ + 24 UDP | cytosol | - | g.2746.peg.1320 | -
anteisoheptadecanoyl-lipoteichoic acid synthesis (n=24), linked, N-acetylglucosamine substituted | Anteisoheptadecanoyllipoteichoic acid (n=24), linked, unsubstituted + 24 UDP-N-acetyl-alpha-D-glucosamine(2-) <=> Anteisoheptadecanoyllipoteichoic acid (n=24), linked, N-acetyl-D-glucosamine + 24 H+ + 24 UDP | cytosol | - | g.2746.peg.1320 | -
isotetradecanoyl-lipoteichoic acid synthesis (n=24), linked, N-acetylglucosamine substituted | Isotetradecanoyllipoteichoic acid (n=24), linked, unsubstituted + 24 UDP-N-acetyl-alpha-D-glucosamine(2-) <=> 24 H+ + Isotetradecanoyllipoteichoic acid (n=24), linked, N-acetyl-D-glucosamine + 24 UDP | cytosol | - | g.2746.peg.1320 | -
isopentadecanoyl-lipoteichoic acid synthesis (n=24), linked, N-acetylglucosamine substituted | Isopentadecanoyllipoteichoic acid (n=24), linked, unsubstituted + 24 UDP-N-acetyl-alpha-D-glucosamine(2-) <=> 24 H+ + Isopentadecanoyllipoteichoic acid (n=24), linked, N-acetyl-D-glucosamine + 24 UDP | cytosol | - | g.2746.peg.1320 | -
isohexadecanoyl-lipoteichoic acid synthesis (n=24), linked, N-acetylglucosamine substituted | Isohexadecanoyllipoteichoic acid (n=24), linked, unsubstituted + 24 UDP-N-acetyl-alpha-D-glucosamine(2-) <=> 24 H+ + Isohexadecanoyllipoteichoic acid (n=24), linked, N-acetyl-D-glucosamine + 24 UDP | cytosol | - | g.2746.peg.1320 | -
isoheptadecanoyl-lipoteichoic acid synthesis (n=24), linked, N-acetylglucosamine substituted | Isoheptadecanoyllipoteichoic acid (n=24), linked, unsubstituted + 24 UDP-N-acetyl-alpha-D-glucosamine(2-) <=> 24 H+ + Isoheptadecanoyllipoteichoic acid (n=24), linked, N-acetyl-D-glucosamine + 24 UDP | cytosol | - | g.2746.peg.1320 | -
UDP-N-acetylenolpyruvoylglucosamine reductase | H+ + NADPH + UDP-N-acetyl-3-O-(1-carboxyvinyl)-D-glucosamine => NADP+ + UDP-N-acetylmuramate | cytosol | 1.3.1.98 | g.2746.peg.377 | -
UDP-N-acetylmuramoyl-L-alanine synthetase | L-alanine + ATP + UDP-N-acetylmuramate => ADP + H+ + phosphate + UDP-N-acetylmuramoyl-L-alanine | cytosol | 6.3.2.8 | g.2746.peg.1247 | -
UDP-N-acetylmuramoyl-L-alanyl-D-glutamate synthetase | ATP + D-Glutamate + UDP-N-acetylmuramoyl-L-alanine => ADP + H+ + phosphate + UDP-N-acetylmuramoyl-L-alanyl-D-glutamate | cytosol | 6.3.2.9 | g.2746.peg.1279 | -
UDP-N-acetylmuramoyl-L-alanyl-D-glutamyl-meso-2,6-diaminopimelate synthetase | meso-2,6-Diaminoheptanedioate + ATP + UDP-N-acetylmuramoyl-L-alanyl-D-glutamate => ADP + H+ + phosphate + UDP-N-acetylmuramoyl-L-alanyl-D-gamma-glutamyl-meso-2,6-diaminopimelate | cytosol | 6.3.2.13 | g.2746.peg.1030 | -
UDP-N-acetylmuramoyl-L-alanyl-D-glutamyl-meso-2,6-diaminopimeloyl-D-alanyl-D-alanine synthetase | D-Alanyl-D-alanine + ATP + UDP-N-acetylmuramoyl-L-alanyl-D-gamma-glutamyl-meso-2,6-diaminopimelate => ADP + H+ + phosphate + UDP-N-acetylmuramoyl-L-alanyl-D-glutamyl-meso-2,6-diaminopimeloyl-D-alanyl-D-alanine | cytosol | 6.3.2.10 | g.2746.peg.1315 | -
phospho-N-acetylmuramoyl-pentapeptide-transferase (meso-2,6-diaminopimelate) | Undecaprenyl phosphate + UDP-N-acetylmuramoyl-L-alanyl-D-glutamyl-meso-2,6-diaminopimeloyl-D-alanyl-D-alanine => Undecaprenyl-diphospho-N-acetylmuramoyl-L-alanyl-D-glutamyl-meso-2,6-diaminopimeloyl-D-alanyl-D-alanine + UMP | cytosol | 2.7.8.13 | g.2746.peg.1390 | -
UDP-N-acetylglucosamine-N-acetylmuramyl-(pentapeptide)pyrophosphoryl-undecaprenol N-acetylglucosamine transferase | UDP-N-acetyl-alpha-D-glucosamine(2-) + Undecaprenyl-diphospho-N-acetylmuramoyl-L-alanyl-D-glutamyl-meso-2,6-diaminopimeloyl-D-alanyl-D-alanine => H+ + Undecaprenyl-diphospho-N-acetylmuramoyl-(N-acetylglucosamine)-L-ala-D-glu-meso-2,6-diaminopimeloyl-D-ala-D-ala + UDP | cytosol | 2.4.1.227 | g.2746.peg.1537 | -
glutamine synthetase (uaagmda) | ATP + Ammonium + Undecaprenyl-diphospho-N-acetylmuramoyl-(N-acetylglucosamine)-L-ala-D-glu-meso-2,6-diaminopimeloyl-D-ala-D-ala => ADP + H+ + phosphate + Undecaprenyl-diphospho-N-acetylmuramoyl-(N-acetylglucosamine)-L-alanyl-D-glutaminyl-meso-2,6-diaminopimeloyl-D-alanyl-D-alanine | cytosol | 6.3.1.2 | g.2746.peg.1011 or g.2746.peg.1714 | -
Peptidoglycan subunit synthesis | Peptidoglycan polymer (n-1 subunits) + H+ + Undecaprenyl-diphospho-N-acetylmuramoyl-(N-acetylglucosamine)-L-ala-D-glu-meso-2,6-diaminopimeloyl-D-ala-D-ala => Peptidoglycan polymer (n subunits) + CO2 + Undecaprenyl diphosphate | cytosol | - | g.2746.peg.485 or g.2746.peg.47 | -
undecaprenyl-diphosphatase | H2O + Undecaprenyl diphosphate => H+ + phosphate + Undecaprenyl phosphate | cytosol | - | g.2746.peg.1511 | -
UDP-N-acetylglucosamine:undecaprenylphosphate N-acetylglucosamine -1-phosphate transferase | UDP-N-acetyl-alpha-D-glucosamine(2-) + Undecaprenyl phosphate => UMP + Undecaprenyl diphospho N-acetyl-glucosamine | cytosol | - | g.2746.peg.1320 | -
phospho-N-acetylmuramoyl-pentapeptide-transferase (gamma-glutamate) | UDP-N-acetylmuramoyl-L-alanyl-gamma-D-glutamyl-L-lysyl-D-alanyl-D-alanine + Undecaprenyl phosphate => Undecaprenyl-diphospho-N-acetylmuramoyl-L-alanyl-gamma-D-glutamyl-L-lysyl-D-alanyl-D-alanine + UMP | cytosol | 2.7.8.13 | g.2746.peg.1390 | -
UDP-N-acetylglucosamine-N-acetylmuramyl-(pentapeptide)pyrophosphoryl-undecaprenol N-acetylglucosamine transferase | Undecaprenyl-diphospho-N-acetylmuramoyl-L-alanyl-gamma-D-glutamyl-L-lysyl-D-alanyl-D-alanine + UDP-N-acetyl-alpha-D-glucosamine(2-) => H+ + Undecaprenyl-diphospho-N-acetylmuramoyl-(N-acetylglucosamine)-L-alanyl-gamma-D-glutamyl-L-lysyl-D-alanyl-D-alanine + UDP | cytosol | 2.4.1.227 | g.2746.peg.1537 | -
glutamine synthetase (uaaGgla) | ATP + Ammonium + Undecaprenyl-diphospho-N-acetylmuramoyl-(N-acetylglucosamine)-L-alanyl-gamma-D-glutamyl-L-lysyl-D-alanyl-D-alanine => ADP + H+ + phosphate + Undecaprenyl-diphospho-N-acetylmuramoyl-(N-acetylglucosamine)-L-alanyl-D-isoglutaminyl-L-lysyl-D-alanyl-D-alanine | cytosol | 6.3.1.2, 6.3.5.- | g.2746.peg.1011 or g.2746.peg.1714 | -
Undecaprenyl diphosphate synthase | Farnesyl diphosphate + 8 Isopentenyl diphosphate => 8 Diphosphate + Undecaprenyl diphosphate | cytosol | 2.5.1, 2.5.1.31, 2.5.1. | g.2746.peg.1378 | -